# Metabolic pathways - Rhizobium sp. WYJ-E13 (part 2 of 9)
KEGG pathway rhiw01100
Organism: Rhizobium sp. WYJ-E13 (Prokaryotes > Bacteria > Alphaproteobacteria > Rhizobium)
Genes are placed on KEGG's reference pathway by orthology. The organism may not use every step.

## Lysine biosynthesis, succinyl-DAP pathway, aspartate => lysine (module M00016, complete in this genome)
(4) (2S,4S)-4-Hydroxy-2,3,4,5-tetrahydrodipicolinate <=> 2,3,4,5-Tetrahydrodipicolinate. 2,3,4,5-Tetrahydrodipicolinate + NAD+ + H2O <=> (2S,4S)-4-Hydroxy-2,3,4,5-tetrahydrodipicolinate + NADH + H+ (R04198, EC 1.17.1.8). Catalysed by 4-hydroxy-tetrahydrodipicolinate reductase: dapB (KQ933_20480). Alternatively: 2,3,4,5-Tetrahydrodipicolinate + NADP+ + H2O <=> (2S,4S)-4-Hydroxy-2,3,4,5-tetrahydrodipicolinate + NADPH + H+ (R04199, EC 1.17.1.8). Catalysed by 4-hydroxy-tetrahydrodipicolinate reductase: dapB.
(5) 2,3,4,5-Tetrahydrodipicolinate <=> N-Succinyl-2-L-amino-6-oxoheptanedioate. Succinyl-CoA + 2,3,4,5-Tetrahydrodipicolinate + H2O <=> CoA + N-Succinyl-2-L-amino-6-oxoheptanedioate (R04365, EC 2.3.1.117). Catalysed by 2,3,4,5-tetrahydropyridine-2,6-dicarboxylate N-succinyltransferase: dapD (KQ933_00315).
(6) N-Succinyl-2-L-amino-6-oxoheptanedioate <=> N-Succinyl-LL-2,6-diaminoheptanedioate. N-Succinyl-LL-2,6-diaminoheptanedioate + 2-Oxoglutarate <=> N-Succinyl-2-L-amino-6-oxoheptanedioate + L-Glutamate (R04475, EC 2.6.1.17). Catalysed by acetylornithine/N-succinyldiaminopimelate aminotransferase: KQ933_00760.
(7) N-Succinyl-LL-2,6-diaminoheptanedioate <=> LL-2,6-Diaminoheptanedioate. N-Succinyl-LL-2,6-diaminoheptanedioate + H2O <=> Succinate + LL-2,6-Diaminoheptanedioate (R02734, EC 3.5.1.18). Catalysed by succinyl-diaminopimelate desuccinylase: dapE (KQ933_00310).
(8) LL-2,6-Diaminoheptanedioate <=> meso-2,6-Diaminoheptanedioate (R02735, EC 5.1.1.7). Catalysed by diaminopimelate epimerase: dapF (KQ933_18600).
(9) meso-2,6-Diaminoheptanedioate <=> L-Lysine. meso-2,6-Diaminoheptanedioate <=> L-Lysine + CO2 (R00451, EC 4.1.1.20). Catalysed by diaminopimelate decarboxylase: lysA (KQ933_17840).

## Deoxyribonucleotide biosynthesis, ADP/GDP/CDP/UDP => dATP/dGTP/dCTP/dUTP (module M00053, complete in this genome)
(1) ADP <=> dADP. dADP + Thioredoxin disulfide + H2O <=> Thioredoxin + ADP (R02017, EC 1.17.4.1). Catalysed by ribonucleoside-diphosphate reductase alpha chain: KQ933_05805, nrdE (KQ933_17445); ribonucleoside-diphosphate reductase beta chain: nrdF (KQ933_17440).
(2) dADP <=> dATP. ATP + dADP <=> ADP + dATP (R01137, EC 2.7.4.6). Catalysed by nucleoside-diphosphate kinase: ndk (KQ933_04605).
(3) New starting compound: GDP <=> dGDP. dGDP + Thioredoxin disulfide + H2O <=> GDP + Thioredoxin (R02019, EC 1.17.4.1). Catalysed by ribonucleoside-diphosphate reductase alpha chain: KQ933_05805, nrdE; ribonucleoside-diphosphate reductase beta chain: nrdF.
(4) dGDP <=> dGTP. ATP + dGDP <=> ADP + dGTP (R01857, EC 2.7.4.6). Catalysed by nucleoside-diphosphate kinase: ndk.
(5) New starting compound: CDP <=> dCDP. dCDP + Thioredoxin disulfide + H2O <=> Thioredoxin + CDP (R02024, EC 1.17.4.1). Catalysed by ribonucleoside-diphosphate reductase alpha chain: KQ933_05805, nrdE; ribonucleoside-diphosphate reductase beta chain: nrdF.
(6) dCDP <=> dCTP. ATP + dCDP <=> ADP + dCTP (R02326, EC 2.7.4.6). Catalysed by nucleoside-diphosphate kinase: ndk.
(7) New starting compound: UDP <=> dUDP. dUDP + Thioredoxin disulfide + H2O <=> Thioredoxin + UDP (R02018, EC 1.17.4.1). Catalysed by ribonucleoside-diphosphate reductase alpha chain: KQ933_05805, nrdE; ribonucleoside-diphosphate reductase beta chain: nrdF.
(8) dUDP <=> dUTP. ATP + dUDP <=> ADP + dUTP (R02331, EC 2.7.4.6). Catalysed by nucleoside-diphosphate kinase: ndk.

## PreQ1 biosynthesis, GTP => 7-Aminomethyl-7-deazaguanine (module M00988, complete in this genome)
(1) GTP <=> Formamidopyrimidine nucleoside triphosphate. GTP + H2O <=> Formamidopyrimidine nucleoside triphosphate (R00428, EC 3.5.4.16). Catalysed by GTP cyclohydrolase IA: folE (KQ933_07520), folE (KQ933_30890).
(2) Formamidopyrimidine nucleoside triphosphate <=> 2,5-Diaminopyrimidine nucleoside triphosphate. Formamidopyrimidine nucleoside triphosphate + H2O <=> 2,5-Diaminopyrimidine nucleoside triphosphate + Formate (R05046, EC 3.5.4.16). Catalysed by GTP cyclohydrolase IA: folE.
(3) 2,5-Diaminopyrimidine nucleoside triphosphate <=> 2,5-Diamino-6-(5'-triphosphoryl-3',4'-trihydroxy-2'-oxopentyl)-amino-4-oxopyrimidine (R05048, EC 3.5.4.16). Catalysed by GTP cyclohydrolase IA: folE.
(4) 2,5-Diamino-6-(5'-triphosphoryl-3',4'-trihydroxy-2'-oxopentyl)-amino-4-oxopyrimidine <=> 7,8-Dihydroneopterin 3'-triphosphate. 7,8-Dihydroneopterin 3'-triphosphate + H2O <=> 2,5-Diamino-6-(5'-triphosphoryl-3',4'-trihydroxy-2'-oxopentyl)-amino-4-oxopyrimidine (R04639, EC 3.5.4.16). Catalysed by GTP cyclohydrolase IA: folE.
(5) 7,8-Dihydroneopterin 3'-triphosphate <=> 6-Carboxy-5,6,7,8-tetrahydropterin. 7,8-Dihydroneopterin 3'-triphosphate + H2O <=> 6-Carboxy-5,6,7,8-tetrahydropterin + Acetaldehyde + Triphosphate (R09959, EC 4.1.2.50). Catalysed by 6-pyruvoyltetrahydropterin/6-carboxytetrahydropterin synthase: queD (KQ933_27535), queD (KQ933_31005).
(6) 6-Carboxy-5,6,7,8-tetrahydropterin <=> 7-Carboxy-7-carbaguanine. 6-Carboxy-5,6,7,8-tetrahydropterin <=> 7-Carboxy-7-carbaguanine + Ammonia (R10002, EC 4.3.99.3). Catalysed by 7-carboxy-7-deazaguanine synthase: queE (KQ933_27530), queE (KQ933_31000).
(7) 7-Carboxy-7-carbaguanine <=> 7-Cyano-7-carbaguanine. 2 ATP + Ammonia + 7-Carboxy-7-carbaguanine <=> 2 AMP + 2 Diphosphate + 7-Cyano-7-carbaguanine (R09978, EC 6.3.4.20). Catalysed by 7-cyano-7-deazaguanine synthase: queC (KQ933_27540), queC (KQ933_31010).
(8) 7-Cyano-7-carbaguanine <=> 7-Aminomethyl-7-carbaguanine. 7-Aminomethyl-7-carbaguanine + 2 NADP+ <=> 7-Cyano-7-carbaguanine + 2 NADPH + 2 H+ (R07605, EC 1.7.1.13). Catalysed by 7-cyano-7-deazaguanine reductase: queF (KQ933_13780).

## Shikimate pathway, phosphoenolpyruvate + erythrose-4P => chorismate (module M00022, complete in this genome)
(1) Phosphoenolpyruvate + D-Erythrose 4-phosphate <=> 2-Dehydro-3-deoxy-D-arabino-heptonate 7-phosphate. Phosphoenolpyruvate + D-Erythrose 4-phosphate + H2O <=> 2-Dehydro-3-deoxy-D-arabino-heptonate 7-phosphate + Orthophosphate (R01826, EC 2.5.1.54). Catalysed by 3-deoxy-7-phosphoheptulonate synthase: KQ933_08290, KQ933_08370.
(2) 2-Dehydro-3-deoxy-D-arabino-heptonate 7-phosphate <=> 3-Dehydroquinate. 2-Dehydro-3-deoxy-D-arabino-heptonate 7-phosphate <=> 3-Dehydroquinate + Orthophosphate (R03083, EC 4.2.3.4). Catalysed by 3-dehydroquinate synthase: aroB (KQ933_17985).
(3) 3-Dehydroquinate <=> 3-Dehydroshikimate. 3-Dehydroquinate <=> 3-Dehydroshikimate + H2O (R03084, EC 4.2.1.10). Catalysed by 3-dehydroquinate dehydratase II: aroQ (KQ933_06350), aroQ (KQ933_10665), aroQ (KQ933_22480).
(4) 3-Dehydroshikimate <=> Shikimate. Shikimate + NADP+ <=> 3-Dehydroshikimate + NADPH + H+ (R02413, EC 1.1.1.25). Catalysed by shikimate dehydrogenase: KQ933_19585.
(5) Shikimate <=> Shikimate 3-phosphate. ATP + Shikimate <=> ADP + Shikimate 3-phosphate (R02412, EC 2.7.1.71). Catalysed by shikimate kinase: KQ933_17990.
(6) Shikimate 3-phosphate <=> 5-O-(1-Carboxyvinyl)-3-phosphoshikimate. Phosphoenolpyruvate + Shikimate 3-phosphate <=> Orthophosphate + 5-O-(1-Carboxyvinyl)-3-phosphoshikimate (R03460, EC 2.5.1.19). Catalysed by 3-phosphoshikimate 1-carboxyvinyltransferase: aroA (KQ933_02290), aroA (KQ933_20110).
(7) 5-O-(1-Carboxyvinyl)-3-phosphoshikimate <=> Chorismate. 5-O-(1-Carboxyvinyl)-3-phosphoshikimate <=> Chorismate + Orthophosphate (R01714, EC 4.2.3.5). Catalysed by chorismate synthase: aroC (KQ933_02495).

## NAD biosynthesis, aspartate => quinolinate => NAD (module M00115, complete in this genome)
(1) L-Aspartate <=> Iminoaspartate. L-Aspartate + Oxygen <=> Iminoaspartate + Hydrogen peroxide (R00481, EC 1.4.3.16). Catalysed by L-aspartate oxidase: KQ933_31335. Alternatively: L-Aspartate + NAD+ <=> Iminoaspartate + NADH + H+ (R07410, EC 1.4.1.21). Catalysed by aspartate dehydrogenase: KQ933_21915. Alternatively: L-Aspartate + NADP+ <=> Iminoaspartate + NADPH + H+ (R07407, EC 1.4.1.21). Catalysed by aspartate dehydrogenase: KQ933_21915.
(2) Iminoaspartate <=> Quinolinate. Quinolinate + 2 H2O + Orthophosphate <=> Iminoaspartate + Glycerone phosphate (R04292, EC 2.5.1.72). Catalysed by quinolinate synthase: nadA (KQ933_31330).
(3) Quinolinate <=> Nicotinate D-ribonucleotide. Nicotinate D-ribonucleotide + Diphosphate + CO2 <=> Quinolinate + 5-Phospho-alpha-D-ribose 1-diphosphate (R03348, EC 2.4.2.19). Catalysed by nicotinate-nucleotide pyrophosphorylase (carboxylating): nadC (KQ933_31340).
(4) Nicotinate D-ribonucleotide <=> Deamino-NAD+. ATP + Nicotinate D-ribonucleotide <=> Diphosphate + Deamino-NAD+ (R03005, EC 2.7.7.18). Catalysed by nicotinate-nucleotide adenylyltransferase: KQ933_19305.
(5) Deamino-NAD+ <=> NAD+. ATP + Deamino-NAD+ + Ammonia <=> AMP + Diphosphate + NAD+ (R00189, EC 6.3.1.5). Catalysed by NAD+ synthase: KQ933_08305.

## UDP-MurNAc biosynthesis, Fru-6P => UDP-MurNAc (module M00995, complete in this genome)
(1) D-Fructose 6-phosphate <=> D-Glucosamine 6-phosphate. L-Glutamine + D-Fructose 6-phosphate <=> L-Glutamate + D-Glucosamine 6-phosphate (R00768, EC 2.6.1.16). Catalysed by glutamine---fructose-6-phosphate transaminase (isomerizing): glmS (KQ933_07080), KQ933_18920, KQ933_25435.
(2) D-Glucosamine 6-phosphate <=> alpha-D-Glucosamine 1-phosphate. alpha-D-Glucosamine 1-phosphate <=> D-Glucosamine 6-phosphate (R02060, EC 5.4.2.10). Catalysed by phosphoglucosamine mutase: glmM (KQ933_15955).
(3) alpha-D-Glucosamine 1-phosphate <=> N-Acetyl-alpha-D-glucosamine 1-phosphate. Acetyl-CoA + alpha-D-Glucosamine 1-phosphate <=> CoA + N-Acetyl-alpha-D-glucosamine 1-phosphate (R05332, EC 2.3.1.157). Catalysed by bifunctional UDP-N-acetylglucosamine pyrophosphorylase / glucosamine-1-phosphate N-acetyltransferase: glmU (KQ933_07075).
(4) N-Acetyl-alpha-D-glucosamine 1-phosphate <=> UDP-N-acetyl-alpha-D-glucosamine. UTP + N-Acetyl-alpha-D-glucosamine 1-phosphate <=> Diphosphate + UDP-N-acetyl-alpha-D-glucosamine (R00416, EC 2.7.7.23). Catalysed by bifunctional UDP-N-acetylglucosamine pyrophosphorylase / glucosamine-1-phosphate N-acetyltransferase: glmU.
(5) UDP-N-acetyl-alpha-D-glucosamine <=> UDP-N-acetyl-3-(1-carboxyvinyl)-D-glucosamine. Phosphoenolpyruvate + UDP-N-acetyl-alpha-D-glucosamine <=> UDP-N-acetyl-3-(1-carboxyvinyl)-D-glucosamine + Orthophosphate (R00660, EC 2.5.1.7). Catalysed by UDP-N-acetylglucosamine 1-carboxyvinyltransferase: murA (KQ933_01055), murA (KQ933_15340).
(6) UDP-N-acetyl-3-(1-carboxyvinyl)-D-glucosamine <=> UDP-N-acetylmuramate. UDP-N-acetylmuramate + NAD+ <=> UDP-N-acetyl-3-(1-carboxyvinyl)-D-glucosamine + NADH + H+ (R03191, EC 1.3.1.98). Catalysed by UDP-N-acetylmuramate dehydrogenase: murB (KQ933_12660). Alternatively: UDP-N-acetylmuramate + NADP+ <=> UDP-N-acetyl-3-(1-carboxyvinyl)-D-glucosamine + NADPH + H+ (R03192, EC 1.3.1.98). Catalysed by UDP-N-acetylmuramate dehydrogenase: murB.

## Tryptophan biosynthesis, chorismate => tryptophan (module M00023, complete in this genome)
(1) Chorismate <=> Anthranilate. Chorismate + Ammonia <=> Anthranilate + Pyruvate + H2O (R00985, EC 4.1.3.27). Catalysed by anthranilate synthase: KQ933_13810. Alternatively: Chorismate + L-Glutamine <=> Anthranilate + Pyruvate + L-Glutamate (R00986, EC 4.1.3.27). Catalysed by anthranilate synthase: KQ933_13810.
(2) Anthranilate <=> N-(5-Phospho-D-ribosyl)anthranilate. N-(5-Phospho-D-ribosyl)anthranilate + Diphosphate <=> Anthranilate + 5-Phospho-alpha-D-ribose 1-diphosphate (R01073, EC 2.4.2.18). Catalysed by anthranilate phosphoribosyltransferase: trpD (KQ933_07365).
(3) N-(5-Phospho-D-ribosyl)anthranilate <=> 1-(2-Carboxyphenylamino)-1-deoxy-D-ribulose 5-phosphate (R03509, EC 5.3.1.24). Catalysed by phosphoribosylanthranilate isomerase: KQ933_19665.
(4) 1-(2-Carboxyphenylamino)-1-deoxy-D-ribulose 5-phosphate <=> Indoleglycerol phosphate. 1-(2-Carboxyphenylamino)-1-deoxy-D-ribulose 5-phosphate <=> Indoleglycerol phosphate + CO2 + H2O (R03508, EC 4.1.1.48). Catalysed by indole-3-glycerol phosphate synthase: trpC (KQ933_07370).
(5) Indoleglycerol phosphate <=> L-Tryptophan. L-Serine + Indoleglycerol phosphate <=> L-Tryptophan + D-Glyceraldehyde 3-phosphate + H2O (R02722, EC 4.2.1.20). Catalysed by tryptophan synthase alpha chain: trpA (KQ933_19675); tryptophan synthase beta chain: trpB (KQ933_19670).

## Ornithine biosynthesis, glutamate => ornithine (module M00028, complete in this genome)
(1) L-Glutamate <=> N-Acetyl-L-glutamate. Acetyl-CoA + L-Glutamate <=> CoA + N-Acetyl-L-glutamate (R00259, EC 2.3.1.1). Catalysed by glutamate N-acetyltransferase / amino-acid N-acetyltransferase: argJ (KQ933_17695).
(2) N-Acetyl-L-glutamate <=> N-Acetyl-L-glutamate 5-phosphate. ATP + N-Acetyl-L-glutamate <=> ADP + N-Acetyl-L-glutamate 5-phosphate (R02649, EC 2.7.2.8). Catalysed by acetylglutamate kinase: argB (KQ933_00345).
(3) N-Acetyl-L-glutamate 5-phosphate <=> N-Acetyl-L-glutamate 5-semialdehyde. N-Acetyl-L-glutamate 5-semialdehyde + Orthophosphate + NADP+ <=> N-Acetyl-L-glutamate 5-phosphate + NADPH + H+ (R03443, EC 1.2.1.38). Catalysed by N-acetyl-gamma-glutamyl-phosphate reductase: argC (KQ933_05010).
(4) N-Acetyl-L-glutamate 5-semialdehyde <=> N-Acetylornithine. N-Acetylornithine + 2-Oxoglutarate <=> N-Acetyl-L-glutamate 5-semialdehyde + L-Glutamate (R02283, EC 2.6.1.11). Catalysed by acetylornithine/N-succinyldiaminopimelate aminotransferase: KQ933_00760.
(5) N-Acetylornithine <=> L-Ornithine. N-Acetylornithine + H2O <=> Acetate + L-Ornithine (R00669, EC 3.5.1.16). Catalysed by acetylornithine deacetylase: KQ933_29875, argE (KQ933_30450). Alternatively: N-Acetylornithine + L-Glutamate <=> L-Ornithine + N-Acetyl-L-glutamate (R02282, EC 2.3.1.35). Catalysed by glutamate N-acetyltransferase / amino-acid N-acetyltransferase: argJ.

## Pyrimidine degradation, uracil => beta-alanine, thymine => 3-aminoisobutanoate (module M00046, complete in this genome)
(1) Uracil <=> 5,6-Dihydrouracil. 5,6-Dihydrouracil + NAD+ <=> Uracil + NADH + H+ (R00977, EC 1.3.1.1). Catalysed by dihydropyrimidine dehydrogenase (NAD+) subunit PreT: KQ933_14600; dihydropyrimidine dehydrogenase (NAD+) subunit PreA: preA (KQ933_14605).
(2) 5,6-Dihydrouracil <=> 3-Ureidopropionate. 5,6-Dihydrouracil + H2O <=> 3-Ureidopropionate (R02269, EC 3.5.2.2). Catalysed by dihydropyrimidinase: hydA (KQ933_14660), hydA (KQ933_26185).
(3) 3-Ureidopropionate <=> beta-Alanine. 3-Ureidopropionate + H2O <=> beta-Alanine + CO2 + Ammonia (R00905, EC 3.5.1.6). Catalysed by beta-ureidopropionase / N-carbamoyl-L-amino-acid hydrolase: KQ933_14650, KQ933_21500.
(4) New starting compound: Thymine <=> (R)-5,6-Dihydrothymine. (R)-5,6-Dihydrothymine + NAD+ <=> Thymine + NADH + H+ (R11026, EC 1.3.1.1). Catalysed by dihydropyrimidine dehydrogenase (NAD+) subunit PreT: KQ933_14600; dihydropyrimidine dehydrogenase (NAD+) subunit PreA: preA.
(5) (R)-5,6-Dihydrothymine <=> (R)-3-Ureidoisobutyrate. (R)-5,6-Dihydrothymine + H2O <=> (R)-3-Ureidoisobutyrate (R03055, EC 3.5.2.2). Catalysed by dihydropyrimidinase: hydA.
(6) (R)-3-Ureidoisobutyrate <=> (R)-3-Amino-2-methylpropanoate. (R)-3-Ureidoisobutyrate + H2O <=> (R)-3-Amino-2-methylpropanoate + CO2 + Ammonia (R04666, EC 3.5.1.6). Catalysed by beta-ureidopropionase / N-carbamoyl-L-amino-acid hydrolase: KQ933_14650, KQ933_21500.

## Glyoxylate cycle (module M00012, complete in this genome)
(1) Acetyl-CoA + Oxaloacetate <=> Citrate. Reaction R00351 (gltA, KQ933_07410, KQ933_07415), as in step 1 of module M00009.
(2) Citrate <=> cis-Aconitate. Reaction R01325 (acnA), as in step 2 of module M00009.
(3) cis-Aconitate <=> Isocitrate. Reaction R01900 (acnA), as in step 2 of module M00009.
(4) Isocitrate <=> Glyoxylate. Isocitrate <=> Succinate + Glyoxylate (R00479, EC 4.1.3.1). Catalysed by isocitrate/methylisocitrate lyase: aceA (KQ933_01605).
(5) Acetyl-CoA + Glyoxylate <=> (S)-Malate. (S)-Malate + CoA <=> Acetyl-CoA + H2O + Glyoxylate (R00472, EC 2.3.3.9). Catalysed by malate synthase: KQ933_19835.
(6) (S)-Malate <=> Oxaloacetate. Reaction R00342 (mdh), as in step 10 of module M00009.

## Glycolysis, core module involving three-carbon compounds (module M00002, complete in this genome)
(1) Glycerone phosphate <=> D-Glyceraldehyde 3-phosphate. D-Glyceraldehyde 3-phosphate <=> Glycerone phosphate (R01015, EC 5.3.1.1). Catalysed by triosephosphate isomerase (TIM): tpiA (KQ933_07430), tpiA (KQ933_28170).
(2) D-Glyceraldehyde 3-phosphate <=> 3-Phospho-D-glyceroyl phosphate. D-Glyceraldehyde 3-phosphate + Orthophosphate + NAD+ <=> 3-Phospho-D-glyceroyl phosphate + NADH + H+ (R01061, EC 1.2.1.12). Catalysed by glyceraldehyde 3-phosphate dehydrogenase (phosphorylating): gap (KQ933_16195).
(3) 3-Phospho-D-glyceroyl phosphate <=> 3-Phospho-D-glycerate. ATP + 3-Phospho-D-glycerate <=> ADP + 3-Phospho-D-glyceroyl phosphate (R01512, EC 2.7.2.3). Catalysed by phosphoglycerate kinase: KQ933_16210.
(4) 3-Phospho-D-glycerate <=> 2-Phospho-D-glycerate. 2-Phospho-D-glycerate <=> 3-Phospho-D-glycerate (R01518, EC 5.4.2.11). Catalysed by 2,3-bisphosphoglycerate-dependent phosphoglycerate mutase: KQ933_20475, KQ933_24030.
(5) 2-Phospho-D-glycerate <=> Phosphoenolpyruvate. 2-Phospho-D-glycerate <=> Phosphoenolpyruvate + H2O (R00658, EC 4.2.1.11). Catalysed by enolase 1/2/3: eno (KQ933_06765).
(6) Phosphoenolpyruvate <=> Pyruvate. ATP + Pyruvate <=> ADP + Phosphoenolpyruvate (R00200, EC 2.7.1.40). Catalysed by pyruvate kinase: pyk (KQ933_16485).

## Threonine biosynthesis, aspartate => homoserine => threonine (module M00018, complete in this genome)
(1) L-Aspartate <=> 4-Phospho-L-aspartate. Reaction R00480 (KQ933_17635), as in step 1 of module M00016.
(2) 4-Phospho-L-aspartate <=> L-Aspartate 4-semialdehyde. Reaction R02291 (KQ933_19435), as in step 2 of module M00016.
(3) L-Aspartate 4-semialdehyde <=> L-Homoserine. L-Homoserine + NAD+ <=> L-Aspartate 4-semialdehyde + NADH + H+ (R01773, EC 1.1.1.3). Catalysed by homoserine dehydrogenase: KQ933_06400. Alternatively: L-Homoserine + NADP+ <=> L-Aspartate 4-semialdehyde + NADPH + H+ (R01775, EC 1.1.1.3). Catalysed by homoserine dehydrogenase: KQ933_06400.
(4) L-Homoserine <=> O-Phospho-L-homoserine. ATP + L-Homoserine <=> ADP + O-Phospho-L-homoserine (R01771, EC 2.7.1.39). Catalysed by homoserine kinase type II: KQ933_02615.
(5) O-Phospho-L-homoserine <=> L-Threonine. O-Phospho-L-homoserine + H2O <=> L-Threonine + Orthophosphate (R01466, EC 4.2.3.1). Catalysed by threonine synthase: thrC (KQ933_02690).

## Trehalose biosynthesis, D-glucose-1P => trehalose (module M00565, complete in this genome)
(1) D-Glucose 1-phosphate <=> ADP-glucose. ATP + D-Glucose 1-phosphate <=> Diphosphate + ADP-glucose (R00948, EC 2.7.7.27). Catalysed by glucose-1-phosphate adenylyltransferase: glgC (KQ933_16755).
(2) ADP-glucose <=> Amylose. ADP-glucose + Amylose <=> ADP + Amylose (R02421, EC 2.4.1.21). Catalysed by starch synthase: glgA (KQ933_16760).
(3) Amylose <=> Starch (R02110, EC 2.4.1.18). Catalysed by 1,4-alpha-glucan branching enzyme: glgB (KQ933_16750).
(4) Starch <=> Maltodextrin. Starch + n H2O <=> (n+1) Maltodextrin (R11261, EC 3.2.1.68). Catalysed by isoamylase: glgX (KQ933_27715).
(5) Maltodextrin <=> 1-alpha-D-[(1->4)-alpha-D-Glucosyl](n-1)-alpha-D-glucopyranoside (R01824, EC 5.4.99.15). Catalysed by (1->4)-alpha-D-glucan 1-alpha-D-glucosylmutase: treY (KQ933_29260).
(6) 1-alpha-D-[(1->4)-alpha-D-Glucosyl](n-1)-alpha-D-glucopyranoside <=> alpha,alpha-Trehalose. 1-alpha-D-[(1->4)-alpha-D-Glucosyl](n-1)-alpha-D-glucopyranoside + H2O <=> alpha,alpha-Trehalose + Maltodextrin (R11256, EC 3.2.1.141). Catalysed by maltooligosyltrehalose trehalohydrolase: treZ (KQ933_27655).

## Pyrimidine deoxyribonucleotide biosynthesis, UDP => dTTP (module M00938, complete in this genome)
(1) UDP <=> dUDP. Reaction R02018 (KQ933_05805, nrdE, nrdF), as in step 7 of module M00053.
(2) dUDP <=> dUTP. Reaction R02331 (ndk), as in step 8 of module M00053.
(3) dUTP <=> dUMP. dUTP + H2O <=> dUMP + Diphosphate (R02100, EC 3.6.1.23). Catalysed by dUTP diphosphatase: dut (KQ933_21400).
(4) dUMP <=> dTMP. dUMP + 5,10-Methylenetetrahydrofolate <=> Dihydrofolate + dTMP (R02101, EC 2.1.1.45). Catalysed by thymidylate synthase: KQ933_12370.
(5) dTMP <=> dTDP. ATP + dTMP <=> ADP + dTDP (R02094, EC 2.7.4.9). Catalysed by dTMP kinase: tmk (KQ933_07305).
(6) dTDP <=> dTTP. ATP + dTDP <=> ADP + dTTP (R02093, EC 2.7.4.6). Catalysed by nucleoside-diphosphate kinase: ndk.

## Adenine ribonucleotide degradation, AMP => Urate (module M00958, complete in this genome)
(1) AMP <=> IMP. Reaction R00181. No gene is listed for this step.
(2) IMP <=> Inosine. IMP + H2O <=> Inosine + Orthophosphate (R01126, EC 3.1.3.5). Catalysed by 5'/3'-nucleotidase: surE (KQ933_06145); 5'-nucleotidase / UDP-sugar diphosphatase: KQ933_16555.
(3) From the substrate of step 1: AMP <=> Adenosine. AMP + H2O <=> Adenosine + Orthophosphate (R00183, EC 3.1.3.5). Catalysed by 5'/3'-nucleotidase: surE; 5'-nucleotidase / UDP-sugar diphosphatase: KQ933_16555.
(4) Adenosine <=> Inosine. Adenosine + H2O <=> Inosine + Ammonia (R01560, EC 3.5.4.4). Catalysed by adenosine deaminase: KQ933_20785; purine-nucleoside/S-methyl-5'-thioadenosine phosphorylase / adenosine deaminase: pgeF (KQ933_13530).
(5) Inosine <=> Hypoxanthine. Inosine + Orthophosphate <=> Hypoxanthine + alpha-D-Ribose 1-phosphate (R01863, EC 2.4.2.1). Catalysed by purine-nucleoside phosphorylase: KQ933_20760; purine-nucleoside/S-methyl-5'-thioadenosine phosphorylase / adenosine deaminase: pgeF.
(6) Hypoxanthine <=> Xanthine. Hypoxanthine + NAD+ + H2O <=> Xanthine + NADH + H+ (R01768, EC 1.17.1.4). Catalysed by xanthine dehydrogenase small subunit: xdhA (KQ933_14090); xanthine dehydrogenase large subunit: xdhB (KQ933_14095).
(7) Xanthine <=> Urate. Xanthine + NAD+ + H2O <=> Urate + NADH + H+ (R02103, EC 1.17.1.4). Catalysed by xanthine dehydrogenase small subunit: xdhA; xanthine dehydrogenase large subunit: xdhB.

## Guanine ribonucleotide biosynthesis, IMP => GDP,GTP (module M00050, complete in this genome)
(1) IMP <=> Xanthosine 5'-phosphate. IMP + NAD+ + H2O <=> Xanthosine 5'-phosphate + NADH + H+ (R01130, EC 1.1.1.205). Catalysed by IMP dehydrogenase: guaB (KQ933_01830).
(2) Xanthosine 5'-phosphate <=> GMP. ATP + Xanthosine 5'-phosphate + Ammonia <=> AMP + Diphosphate + GMP (R01230, EC 6.3.5.2). Catalysed by GMP synthase (glutamine-hydrolysing): KQ933_18395, guaA (KQ933_21235). Alternatively: ATP + Xanthosine 5'-phosphate + L-Glutamine + H2O <=> AMP + Diphosphate + GMP + L-Glutamate (R01231, EC 6.3.5.2). Catalysed by GMP synthase (glutamine-hydrolysing): KQ933_18395, guaA.
(3) GMP <=> GDP. ATP + GMP <=> ADP + GDP (R00332, EC 2.7.4.8). Catalysed by guanylate kinase: gmk (KQ933_04530).
(4) GDP <=> GTP. ATP + GDP <=> ADP + GTP (R00330, EC 2.7.4.6). Catalysed by nucleoside-diphosphate kinase: ndk.

## Pyrimidine ribonucleotide biosynthesis, UMP => UDP/UTP,CDP/CTP (module M00052, complete in this genome)
(1) UMP <=> UDP. ATP + UMP <=> ADP + UDP (R00158, EC 2.7.4.22). Catalysed by uridylate kinase: pyrH (KQ933_06685).
(2) UDP <=> UTP. ATP + UDP <=> ADP + UTP (R00156, EC 2.7.4.6). Catalysed by nucleoside-diphosphate kinase: ndk.
(3) UTP <=> CTP. ATP + UTP + Ammonia <=> ADP + Orthophosphate + CTP (R00571, EC 6.3.4.2). Catalysed by CTP synthase: KQ933_07420. Alternatively: ATP + UTP + L-Glutamine + H2O <=> ADP + Orthophosphate + CTP + L-Glutamate (R00573, EC 6.3.4.2). Catalysed by CTP synthase: KQ933_07420.
(4) CTP <=> CDP. ATP + CDP <=> ADP + CTP (R00570, EC 2.7.4.6). Catalysed by nucleoside-diphosphate kinase: ndk.

## Glucuronate degradation, glucuronate => pyruvate + glyceraldehyde-3P (module M00061, complete in this genome)
(1) D-Glucuronate <=> D-Fructuronate (R01482, EC 5.3.1.12). Catalysed by glucuronate isomerase: uxaC (KQ933_20075).
(2) D-Fructuronate <=> D-Mannonate. D-Mannonate + NAD+ <=> D-Fructuronate + NADH + H+ (R02454, EC 1.1.1.57). Catalysed by fructuronate reductase: KQ933_20070.
(3) D-Mannonate <=> 2-Dehydro-3-deoxy-D-gluconate. D-Mannonate <=> 2-Dehydro-3-deoxy-D-gluconate + H2O (R05606, EC 4.2.1.8). Catalysed by mannonate dehydratase: uxuA (KQ933_15280).
(4) 2-Dehydro-3-deoxy-D-gluconate <=> 2-Dehydro-3-deoxy-6-phospho-D-gluconate. ATP + 2-Dehydro-3-deoxy-D-gluconate <=> ADP + 2-Dehydro-3-deoxy-6-phospho-D-gluconate (R01541, EC 2.7.1.45). Catalysed by 2-dehydro-3-deoxygluconokinase: KQ933_13960.
(5) 2-Dehydro-3-deoxy-6-phospho-D-gluconate <=> Pyruvate + D-Glyceraldehyde 3-phosphate. 2-Dehydro-3-deoxy-6-phospho-D-gluconate <=> D-Glyceraldehyde 3-phosphate + Pyruvate (R05605, EC 4.1.2.14). Catalysed by 2-dehydro-3-deoxyphosphogluconate aldolase / (4S)-4-hydroxy-2-oxoglutarate aldolase: KQ933_16980.

## Histidine degradation, histidine => N-formiminoglutamate => glutamate (module M00045, complete in this genome)
(1) L-Histidine <=> Urocanate. L-Histidine <=> Urocanate + Ammonia (R01168, EC 4.3.1.3). Catalysed by histidine ammonia-lyase: KQ933_21510, KQ933_23515, hutH (KQ933_23560).
(2) Urocanate <=> 4-Imidazolone-5-propanoate. 4-Imidazolone-5-propanoate <=> Urocanate + H2O (R02914, EC 4.2.1.49). Catalysed by urocanate hydratase: KQ933_21485, KQ933_23550.
(3) 4-Imidazolone-5-propanoate <=> N-Formimino-L-glutamate. 4-Imidazolone-5-propanoate + H2O <=> N-Formimino-L-glutamate (R02288, EC 3.5.2.7). Catalysed by imidazolonepropionase: hutI (KQ933_23565).
(4) N-Formimino-L-glutamate <=> N-Formyl-L-glutamate. N-Formimino-L-glutamate + H2O <=> N-Formyl-L-glutamate + Ammonia (R02286, EC 3.5.3.13). Catalysed by formimidoylglutamate deiminase: KQ933_23570.
(5) N-Formyl-L-glutamate <=> L-Glutamate. N-Formyl-L-glutamate + H2O <=> Formate + L-Glutamate (R00525, EC 3.5.1.68). Catalysed by N-formylglutamate deformylase: hutG (KQ933_23555).

## Coenzyme A biosynthesis, pantothenate => CoA (module M00120, complete in this genome)
(1) Pantothenate <=> D-4'-Phosphopantothenate. ATP + Pantothenate <=> ADP + D-4'-Phosphopantothenate (R03018, EC 2.7.1.33). Catalysed by type I pantothenate kinase: coaA (KQ933_19765).
(2) D-4'-Phosphopantothenate <=> (R)-4'-Phosphopantothenoyl-L-cysteine. CTP + D-4'-Phosphopantothenate + L-Cysteine <=> CMP + Diphosphate + (R)-4'-Phosphopantothenoyl-L-cysteine (R04231, EC 6.3.2.5). Catalysed by phosphopantothenoylcysteine decarboxylase / phosphopantothenate---cysteine ligase: coaBC (KQ933_21445).
(3) (R)-4'-Phosphopantothenoyl-L-cysteine <=> Pantetheine 4'-phosphate. (R)-4'-Phosphopantothenoyl-L-cysteine <=> Pantetheine 4'-phosphate + CO2 (R03269, EC 4.1.1.36). Catalysed by phosphopantothenoylcysteine decarboxylase / phosphopantothenate---cysteine ligase: coaBC.
(4) Pantetheine 4'-phosphate <=> Dephospho-CoA. ATP + Pantetheine 4'-phosphate <=> Diphosphate + Dephospho-CoA (R03035, EC 2.7.7.3). Catalysed by pantetheine-phosphate adenylyltransferase: coaD (KQ933_07200).
(5) Dephospho-CoA <=> CoA. ATP + Dephospho-CoA <=> ADP + CoA (R00130, EC 2.7.1.24). Catalysed by dephospho-CoA kinase: coaE (KQ933_19590).

## Biotin biosynthesis, pimeloyl-ACP/CoA => biotin (module M00123, complete in this genome)
(1) Pimeloyl-[acyl-carrier protein] <=> 8-Amino-7-oxononanoate. Pimeloyl-[acyl-carrier protein] + L-Alanine <=> 8-Amino-7-oxononanoate + Acyl-carrier protein + CO2 (R10124, EC 2.3.1.47). Catalysed by 8-amino-7-oxononanoate synthase: KQ933_23810.
(2) New starting compound: Pimeloyl-CoA <=> 8-Amino-7-oxononanoate. Pimeloyl-CoA + L-Alanine <=> 8-Amino-7-oxononanoate + CoA + CO2 (R03210, EC 2.3.1.47). Catalysed by 8-amino-7-oxononanoate synthase: KQ933_23810.
(3) 8-Amino-7-oxononanoate <=> 7,8-Diaminononanoate. S-Adenosyl-L-methionine + 8-Amino-7-oxononanoate <=> S-Adenosyl-4-methylthio-2-oxobutanoate + 7,8-Diaminononanoate (R03231, EC 2.6.1.62). Catalysed by adenosylmethionine---8-amino-7-oxononanoate aminotransferase: KQ933_23820.
(4) 7,8-Diaminononanoate <=> Dethiobiotin. ATP + 7,8-Diaminononanoate + CO2 <=> ADP + Orthophosphate + Dethiobiotin (R03182, EC 6.3.3.3). Catalysed by dethiobiotin synthetase: bioD (KQ933_23815).
(5) Dethiobiotin <=> Biotin. Dethiobiotin + Sulfur donor + 2 S-Adenosyl-L-methionine + 2 e- + 2 H+ <=> Biotin + 2 L-Methionine + 2 5'-Deoxyadenosine (R01078, EC 2.8.1.6). Catalysed by biotin synthase: bioB (KQ933_23805).

## Galactonate degradation, De Ley-Doudoroff pathway, galactonate => glycerate-3P (module M00552, complete in this genome)
(1) D-Galactonate <=> 2-Dehydro-3-deoxy-D-galactonate. D-Galactonate <=> 2-Dehydro-3-deoxy-D-galactonate + H2O (R03033, EC 4.2.1.6). Catalysed by galactonate dehydratase: dgoD (KQ933_17320), dgoD (KQ933_23790), KQ933_26030.
(2) 2-Dehydro-3-deoxy-D-galactonate <=> 2-Dehydro-3-deoxy-6-phospho-D-galactonate. ATP + 2-Dehydro-3-deoxy-D-galactonate <=> ADP + 2-Dehydro-3-deoxy-6-phospho-D-galactonate (R03387, EC 2.7.1.58). Catalysed by 2-dehydro-3-deoxygalactonokinase: KQ933_02150.
(3) 2-Dehydro-3-deoxy-6-phospho-D-galactonate <=> D-Glyceraldehyde 3-phosphate. 2-Dehydro-3-deoxy-6-phospho-D-galactonate <=> Pyruvate + D-Glyceraldehyde 3-phosphate (R01064, EC 4.1.2.21). Catalysed by 2-dehydro-3-deoxyphosphogalactonate aldolase: KQ933_02145.
(4) D-Glyceraldehyde 3-phosphate <=> 3-Phospho-D-glyceroyl phosphate. Reaction R01061 (gap), as in step 2 of module M00002.
(5) 3-Phospho-D-glyceroyl phosphate <=> 3-Phospho-D-glycerate. Reaction R01512 (KQ933_16210), as in step 3 of module M00002.

## Molybdenum cofactor biosynthesis, GTP => molybdenum cofactor (module M00880, complete in this genome)
(1) GTP <=> (8S)-3',8-Cyclo-7,8-dihydroguanosine 5'-triphosphate. GTP + S-Adenosyl-L-methionine + Reduced acceptor <=> (8S)-3',8-Cyclo-7,8-dihydroguanosine 5'-triphosphate + 5'-Deoxyadenosine + L-Methionine + Acceptor (R09394, EC 4.1.99.22). Catalysed by GTP 3',8-cyclase: moaA (KQ933_08660), moaA (KQ933_31545).
(2) (8S)-3',8-Cyclo-7,8-dihydroguanosine 5'-triphosphate <=> Precursor Z. (8S)-3',8-Cyclo-7,8-dihydroguanosine 5'-triphosphate + H2O <=> Precursor Z + Diphosphate (R11372, EC 4.6.1.17). Catalysed by cyclic pyranopterin monophosphate synthase: moaC (KQ933_07375).
(3) Precursor Z <=> Molybdopterin. Precursor Z + 2 Thiocarboxy-[sulfur-carrier protein] <=> Molybdopterin + 2 Sulfur-carrier protein (R09395, EC 2.8.1.12). Catalysed by molybdopterin synthase catalytic subunit: KQ933_04625.
(4) Molybdopterin <=> Adenylated molybdopterin. ATP + Molybdopterin <=> Diphosphate + Adenylated molybdopterin (R09726, EC 2.7.7.75). Catalysed by molybdopterin adenylyltransferase: moaB (KQ933_02235).
(5) Adenylated molybdopterin <=> Molybdoenzyme molybdenum cofactor. Adenylated molybdopterin + Molybdate <=> Molybdoenzyme molybdenum cofactor + AMP + H2O (R09735, EC 2.10.1.1). Catalysed by molybdopterin molybdotransferase: KQ933_07380.

## Adenine ribonucleotide biosynthesis, IMP => ADP,ATP (module M00049, complete in this genome)
(1) IMP <=> N6-(1,2-Dicarboxyethyl)-AMP. GTP + IMP + L-Aspartate <=> GDP + Orthophosphate + N6-(1,2-Dicarboxyethyl)-AMP (R01135, EC 6.3.4.4). Catalysed by adenylosuccinate synthase: KQ933_14955.
(2) N6-(1,2-Dicarboxyethyl)-AMP <=> AMP. N6-(1,2-Dicarboxyethyl)-AMP <=> Fumarate + AMP (R01083, EC 4.3.2.2). Catalysed by adenylosuccinate lyase: purB.
(3) AMP <=> ADP. ATP + AMP <=> 2 ADP (R00127, EC 2.7.4.3). Catalysed by adenylate kinase: KQ933_05655.
(4) ADP <=> ATP. ATP + NDP <=> ADP + Nucleoside triphosphate (R00331, EC 2.7.4.6). Catalysed by nucleoside-diphosphate kinase: ndk.

## C1-unit interconversion, prokaryotes (module M00140, complete in this genome)
(1) Tetrahydrofolate <=> 5,10-Methylenetetrahydrofolate. 5,10-Methylenetetrahydrofolate + Glycine + H2O <=> Tetrahydrofolate + L-Serine (R00945, EC 2.1.2.1). Catalysed by glycine hydroxymethyltransferase: KQ933_04810.
(2) 5,10-Methylenetetrahydrofolate <=> 5,10-Methenyltetrahydrofolate. 5,10-Methylenetetrahydrofolate + NADP+ <=> 5,10-Methenyltetrahydrofolate + NADPH (R01220, EC 1.5.1.5). Catalysed by methylenetetrahydrofolate dehydrogenase (NADP+) / methenyltetrahydrofolate cyclohydrolase: folD (KQ933_01500), folD (KQ933_29520).
(3) 5,10-Methenyltetrahydrofolate <=> 10-Formyltetrahydrofolate. 5,10-Methenyltetrahydrofolate + H2O <=> 10-Formyltetrahydrofolate + H+ (R01655, EC 3.5.4.9). Catalysed by methylenetetrahydrofolate dehydrogenase (NADP+) / methenyltetrahydrofolate cyclohydrolase: folD.
(4) 10-Formyltetrahydrofolate <=> Tetrahydrofolate. Tetrahydrofolate + Formate + ATP <=> ADP + Orthophosphate + 10-Formyltetrahydrofolate (R00943, EC 6.3.4.3). Catalysed by formate--tetrahydrofolate ligase: KQ933_13825.

## UDP-Glc biosynthesis, Glc => UDP-Glc (module M00549, complete in this genome)
(1) alpha-D-Glucose <=> alpha-D-Glucose 6-phosphate. ATP + alpha-D-Glucose <=> ADP + alpha-D-Glucose 6-phosphate (R01786, EC 2.7.1.2). Catalysed by glucokinase: KQ933_20490, KQ933_29775; glucokinase: KQ933_28555. Alternatively: Polyphosphate + alpha-D-Glucose <=> Polyphosphate + alpha-D-Glucose 6-phosphate (R02189, EC 2.7.1.63). Catalysed by polyphosphate glucokinase: KQ933_08430.
